Amino acids and related molecules in an organism or community that the file does not name
Subsystem of SRR9205599.asm1 (Gibbons-Lab/2021_microbiome_course_data), a genome-scale metabolic model of an organism or community that the file does not name. It holds 17 reactions and 13 genes.
The model file names no subsystems; reactions are grouped by the subsystem or pathway that their identifiers have in BiGG, VMH, KEGG or MetaCyc, so a group may be only a fragment of its pathway.

- Acetyl-CoA + H2O + 2,3,4,5-Tetrahydrodipicolinate <-> N Acetyl L 2 amino 6 oxopimelate + CoA in the cytosol. Tetrahydrodipicolinate acetyltransferase (EC 2.3.1.-, 2.3.1.89), encoded by k141_100_49 or k141_48_36.
- N Acetyl L 2 amino 6 oxopimelate + L-Glutamate -> N6 Acetyl LL 2 6 diaminopimelate + 2-Oxoglutarate in the cytosol. Acetyl L L diaminopimelate aminotransferase, encoded by k141_63_11.
- N6 Acetyl LL 2 6 diaminopimelate + H2O <-> LL-2,6-Diaminoheptanedioate + Acetate in the cytosol. N6 acetyl LL 2 6 diaminoheptanedioate amidohydrolase, no gene assigned.
- L-Glutamate + 3-(Imidazol-4-yl)-2-oxopropyl phosphate <-> 2-Oxoglutarate + L-Histidinol phosphate in the cytosol. Histidinol phosphate transaminase (EC 2.6.1.9), encoded by k141_80_39.
- (R)-2,3-Dihydroxy-3-methylpentanoate -> R 2 Oxo 3 methylpentanoate + H2O in the cytosol. Dihydroxy acid dehydratase  2 3 dihydroxy 3 methylpentanoate, encoded by k141_155_17.
- H2O + L-Isoleucine + NAD+ <-> R 2 Oxo 3 methylpentanoate + H+ + NADH + Ammonium in the cytosol. Isoleucine dehydrogenase (EC 1.4.1.20, 1.4.1.9), no gene assigned.
- L-Glutamine + 5-[(5-phospho-1-deoxyribulos-1-ylamino)methylideneamino]-1-(5-phosphoribosyl)imidazole-4-carboxamide -> 5-Amino-1-(5-Phospho-D-ribosyl)imidazole-4-carboxamide + D-erythro-1-(Imidazol-4-yl)glycerol 3-phosphate + L-Glutamate + H+ in the cytosol. Imidazole glycerol 3 phosphate synthase (EC 2.4.2.-, 4.1.3.-), encoded by k141_103_25 or (k141_103_25 and k141_103_27).
- 4-Imidazolone-5-propanoate + H2O -> N-Formimidoyl-L-glutamate in the cytosol. Imidazolonepropionase (EC 3.5.2.7), encoded by k141_40_13.
- L Methionine S oxide + Reduced thioredoxin -> H2O + L-Methionine + Oxidized thioredoxin in the cytosol. L methionine S oxide reductase  trdrd (EC 1.8.4.13, 1.8.4.14), encoded by k141_33_22.
- Hydrogen peroxide + L-Methionine -> H2O + L methionine R oxide in the cytosol. L methionine R oxide  H2O2, encoded by k141_33_22.
- L methionine R oxide + Reduced thioredoxin -> H2O + L-Methionine + Oxidized thioredoxin in the cytosol. L methionine R oxide reductase  trdrd, encoded by k141_33_22.
- H2O + 1-(5-Phosphoribosyl)-AMP -> 1-(5-Phosphoribosyl)-5-[(5-phosphoribosylamino)methylideneamino]imidazole-4-carboxamide in the cytosol. Phosphoribosyl AMP cyclohydrolase (EC 3.5.4.19), encoded by k141_103_24.
- H2O + S-Ribosyl-L-homocysteine -> L-Homocysteine + D-Ribose in the cytosol. 5 deoxyribos 5 ylhomocysteinase (EC 4.4.1.21), no gene assigned.
- L-Cysteate + H+ -> CO2 + Taurine in the cytosol. Sulfinoalanine decarboxylase (EC 4.1.1.15, 4.1.1.29), no gene assigned.
- Methanethiol + O-Succinyl-L-homoserine -> H+ + L-Methionine + Succinate in the cytosol. O succinylhomoserine lyase  methanethiol (EC 4.2.99.9), encoded by k141_125_19.
- L-Cysteine + H2O -> Hydrogen sulfide + Ammonium + Pyruvate in the cytosol. Tryptophanase  L cysteine (EC 4.4.1.1, 4.4.1.28, 4.4.1.8), encoded by k141_63_30.
- 2-keto-4-methylthiobutyrate + L-Aspartate -> L-Methionine + Oxaloacetate in the cytosol. 2 keto 4 methylthiobutyrate transamination, encoded by k141_159_11.